Nucleotide interconversion in Bacillus cereus BDRD ST24
Subsystem of AGORA2 Bacillus cereus BDRD ST24, a genome-scale metabolic model of Bacillus cereus BDRD ST24, version 2.01. It holds 77 reactions and 75 genes.

reaction | equation | compartment | EC | gene rule | PMID
23PDE2: 2,3-Cyclic UMP 3-nucleotidohydrolase | 2,3-cyclic UMP(1-) + H2O -> 3-UMP(2-) + H+ | cytosol | 3.1.4.16 | WP_000437455.1 or WP_001171085.1 or BCERE0012_RS12850 or BCERE0012_RS17500 | -
23PDE4: 2,3-Cyclic CMP 3-nucleotidohydrolase | 2,3-Cyclic CMP + H2O -> 3-cmp + H+ | cytosol | 3.1.4.16 | BCERE0012_RS12850 or BCERE0012_RS17500 or WP_000437455.1 or WP_001171085.1 | -
23PDE7: 2,3-Cyclic AMP 3-nucleotidohydrolase | 2,3-Cyclic AMP + H2O -> 3-AMP(2-) + H+ | cytosol | 3.1.4.16 | WP_000437455.1 or WP_001171085.1 or BCERE0012_RS12850 or BCERE0012_RS17500 | -
23PDE9: 2,3-Cyclic GMP 3-nucleotidohydrolase | 2,3-Cyclic GMP + H2O -> 3-GMP + H+ | cytosol | 3.1.4.16 | BCERE0012_RS17500 or BCERE0012_RS12850 or WP_001171085.1 or WP_000437455.1 | -
ADK1: Adenylate Kinase | AMP + ATP <-> 2 ADP | cytosol | 2.7.4.3 | 526974.3.2243_17.peg | -
ADK3: Adentylate Kinase (GTP) | AMP + GTP <-> ADP + GDP | cytosol | 2.7.4.10, 2.7.4.4 | 526974.3.2243_17.peg | -
ADNCYC: Adenylate Cyclase | ATP -> 3,5-cyclic AMP(1-) + Diphosphate | cytosol | 4.6.1.1 | BCERE0012_RS05655 or BCERE0012_RS05655 | -
ADPRDP: ADPribose Diphosphatase | ADPribose + H2O -> AMP + 2 H+ + alpha-D-Ribose 5-phosphate | cytosol | 3.6.1.13 | WP_000153584.1 or WP_000067042.1 or BCERE0012_RS19595 | -
BPNT: 3, 5-Bisphosphate Nucleotidase | H2O + adenosine 3,5-bismonophosphate(4-) -> AMP + phosphate | cytosol | 3.1.3.7, 3.1.3.97 | - | -
CYTDK1: ATPcytidine 5-Phosphotransferase | ATP + Cytidine -> ADP + CMP + H+ | cytosol | 2.7.1.213, 2.7.1.48 | BCERE0012_RS20850 or (WP_000537078.1 or WP_000106113.1 or BCERE0012_RS14200 or WP_001080561.1 or BCERE0012_RS14550) | -
CYTDK2: cytidine kinase (GTP) | Cytidine + GTP -> CMP + GDP + H+ | cytosol | 2.7.1.213, 2.7.1.48 | BCERE0012_RS20850 or (WP_000106113.1 or BCERE0012_RS14200 or WP_000537078.1 or BCERE0012_RS14550 or WP_001080561.1) | -
CYTK1: Cytidylate Kinase (CMP) | ATP + CMP <-> ADP + CDP | cytosol | 2.7.4.14, 2.7.4.25 | BCERE0012_RS07195 or WP_000361252.1 | -
ADK5: adenylate kinase (CTP) | AMP + CTP <-> ADP + CDP | cytosol | - | 526974.3.2243_17.peg | -
NDPK3: Nucleoside-Diphosphate Kinase (ATP:CDP) | ATP + CDP <-> ADP + CTP | cytosol | 2.7.4.6 | BCERE0012_RS07285 or WP_000415883.1 | -
RNTR3: ribonucleoside-triphosphate reductase (CTP) | CTP + Reduced thioredoxin -> dCTP + H2O + Oxidized thioredoxin | cytosol | 1.17.4.2 | BCERE0012_RS17085 or WP_000940071.1 | -
ADK8: adenylate kinase (dCTP) | AMP + dCTP <-> ADP + dCDP | cytosol | - | 526974.3.2243_17.peg | -
CYTK2: Cytidylate Kinase (dCMP) | ATP + dCMP <-> ADP + dCDP | cytosol | 2.7.4.13, 2.7.4.14, 2.7.4.25 | BCERE0012_RS07195 or WP_000361252.1 | -
NDPK7: Nucleoside-Diphosphate Kinase (ATP:dCDP) | ATP + dCDP <-> ADP + dCTP | cytosol | 2.7.4.6 | BCERE0012_RS07285 or WP_000415883.1 | -
RNDR3: Ribonucleoside-Diphosphate Reductase (CDP) | CDP + Reduced thioredoxin -> dCDP + H2O + Oxidized thioredoxin | cytosol | 1.17.4.1 | BCERE0012_RS06475 and BCERE0012_RS06465 and BCERE0012_RS06470 | -
DURIK1: Deoxyuridine Kinase (ATP:Deoxyuridine) | ATP + Deoxyuridine -> ADP + dUMP + H+ | cytosol | 2.7.1.145, 2.7.1.21 | (BCERE0012_RS26040 or WP_000280859.1) or WP_000380499.1 | -
TMDS: Thymidylate Synthase | dUMP + 5,10-Methylenetetrahydrofolate -> 7,8-Dihydrofolate + dTMP | cytosol | 2.1.1.45 | 526974.3.2737_20.peg | -
DTMPK: DTMP Kinase | ATP + dTMP -> ADP + dTDP | cytosol | 2.7.4.12, 2.7.4.13, 2.7.4.9 | BCERE0012_RS00105 or WP_000677216.1 | -
ADK10: adenylate kinase (dTTP) | AMP + dTTP <-> ADP + dTDP | cytosol | - | 526974.3.2243_17.peg | -
NDPK4: Nucleoside-Diphosphate Kinase (ATP:dTDP) | ATP + dTDP <-> ADP + dTTP | cytosol | 2.7.4.6 | BCERE0012_RS07285 or WP_000415883.1 | -
URIDK3: ATP:dUMP Phosphotransferase | ATP + dUMP <-> ADP + dUDP | cytosol | 3.2.1.18 | BCERE0012_RS18170 or WP_001257741.1 | -
ADK11: adenylate kinase (dUTP) | AMP + dUTP <-> ADP + dUDP | cytosol | - | 526974.3.2243_17.peg | -
NDPK6: Nucleoside-Diphosphate Kinase (ATP:dUDP) | ATP + dUDP <-> ADP + dUTP | cytosol | 2.7.4.6 | BCERE0012_RS07285 or WP_000415883.1 | -
DURIPP: Deoxyuridine Phosphorylase | Deoxyuridine + phosphate <-> 2-Deoxy-D-ribose 1-phosphate + uracil | cytosol | 2.4.2.1, 2.4.2.2, 2.4.2.3, 2.4.2.4 | (BCERE0012_RS23715 or BCERE0012_RS07025 or BCERE0012_RS19555) or (BCERE0012_RS19550 or WP_001983022.1 or WP_001243069.1 or BCERE0012_RS08780) or (WP_001078446.1 or WP_000110703.1) | -
INSH: Inosine hydrolase | H2O + Inosine -> Hypoxanthine + D-ribose | cytosol | 3.2.2.8 | BCERE0012_RS24645 or BCERE0012_RS11160 or BCERE0012_RS13110 or WP_001223682.1 or BCERE0012_RS16820 or WP_001125049.1 or BCERE0012_RS27615 or BCERE0012_RS13980 | -
r0395: Hypoxanthine:Oxygen Oxidoreductase | H2O + Hypoxanthine + O2 -> Hydrogen peroxide + Xanthine | cytosol | 1.17.3.2 | WP_000940071.1 | -
PUNP7: Purine-Nucleoside Phosphorylase (Xanthosine) | phosphate + xanthosine <-> alpha-D-Ribose 1-phosphate + Xanthine | cytosol | 2.4.2.-, 2.4.2.1 | (BCERE0012_RS07025 or BCERE0012_RS23715 or BCERE0012_RS19555) or (WP_001078446.1 or WP_000110703.1) | -
PUNP1: Purine-Nucleoside Phosphorylase (Adenosine) | Adenosine + phosphate <-> Adenine + alpha-D-Ribose 1-phosphate | cytosol | 2.4.2.1 | (BCERE0012_RS19555 or BCERE0012_RS23715 or BCERE0012_RS07025) or (WP_001078446.1 or WP_000110703.1) | -
ADD: adenine deaminase | Adenine + H2O + H+ -> Hypoxanthine + Ammonium | cytosol | 3.5.4.2 | WP_000517623.1 or BCERE0012_RS14310 | -
NDPK1: Nucleoside-Diphosphate Kinase (ATP:GDP) | ATP + GDP <-> ADP + GTP | cytosol | 2.7.4.6 | BCERE0012_RS07285 or WP_000415883.1 | -
NDPK10: Nucleoside-Diphosphate Kinase (ATP:DIDP) | ATP + dIDP <-> ADP + dITP(4-) | cytosol | 2.7.4.6 | WP_000415883.1 | -
NDPK2: Nucleoside-Diphosphate Kinase (ATP:UDP) | ATP + UDP <-> ADP + UTP | cytosol | 2.7.4.6 | 526974.3.2022_16.peg | -
CTPS1: CTP Synthase (NH3) | ATP + Ammonium + UTP -> ADP + CTP + 2 H+ + phosphate | cytosol | 6.3.4.2 | (BCERE0012_RS26000 or WP_000846977.1) or (WP_000412315.1 or BCERE0012_RS22110) | -
CYTDK4: UTPcytidine 5-phosphotransferase | Cytidine + UTP -> CMP + H+ + UDP | cytosol | 2.7.1.48 | BCERE0012_RS20850 or (WP_001080561.1 or BCERE0012_RS14550 or WP_000537078.1 or WP_000106113.1 or BCERE0012_RS14200) | -
RNTR4: ribonucleoside-triphosphate reductase (UTP) | Reduced thioredoxin + UTP -> dUTP + H2O + Oxidized thioredoxin | cytosol | 1.17.4.2 | BCERE0012_RS17085 or WP_000940071.1 | -
UTPATPT: Uridine triphosphate:AMP phosphotransferase | AMP + UTP <-> ADP + UDP | cytosol | 2.7.4.10 | 526974.3.2243_17.peg | -
NPPH: ATP:nucleoside-phosphate phosphotransferase | ATP + Nucleoside phosphate <-> ADP + Nucleoside diphosphate | cytosol | - | WP_001257741.1 or BCERE0012_RS18170 | -
NTD7: 5-Nucleotidase (AMP) | AMP + H2O -> Adenosine + phosphate | cytosol | 3.1.3.5 | BCERE0012_RS15030 or BCERE0012_RS19625 | -
ADNK1: Adenosine Kinase | Adenosine + ATP -> ADP + AMP + H+ | cytosol | 2.7.1.20, 2.7.1.74 | WP_000219314.1 or BCERE0012_RS22340 | -
RNDR1: Ribonucleoside-Diphosphate Reductase (ADP) | ADP + Reduced thioredoxin -> dADP + H2O + Oxidized thioredoxin | cytosol | 1.17.4.1 | BCERE0012_RS06465 and BCERE0012_RS06470 and BCERE0012_RS06475 | -
ADK7: adenylate kinase (dATP) | AMP + dATP <-> ADP + dADP | cytosol | - | 526974.3.2243_17.peg | -
GK2: guanylate kinase (GMPdATP) | dATP + GMP <-> dADP + GDP | cytosol | 2.7.4.8 | BCERE0012_RS18170 or WP_001257741.1 | -
NDPK8: Nucleoside-Diphosphate Kinase (ATP:dADP) | ATP + dADP <-> ADP + dATP | cytosol | 2.7.4.6 | BCERE0012_RS07285 or WP_000415883.1 | -
r0345: ATP:AMP Phosphotransferase Ec:2.7.4.11 | ATP + dAMP(2-) <-> ADP + dADP | cytosol | 2.7.4.11 | BCERE0012_RS00620 or WP_001048989.1 | -
RNDR2: Ribonucleoside-Diphosphate Reductase (GDP) | GDP + Reduced thioredoxin -> dGDP + H2O + Oxidized thioredoxin | cytosol | 1.17.4.1 | BCERE0012_RS06470 and BCERE0012_RS06465 and BCERE0012_RS06475 | -
ADK9: adenylate kinase (dGTP) | AMP + dGTP <-> ADP + dGDP | cytosol | - | 526974.3.2243_17.peg | -
DGK1: Deoxyguanylate Kinase (dGMP:ATP) | ATP + dGMP <-> ADP + dGDP | cytosol | 2.7.4.12, 2.7.4.13, 2.7.4.8 | (WP_001257741.1 or BCERE0012_RS18170) or (WP_001257741.1 or BCERE0012_RS18170) | -
NDPK5: Nucleoside-Diphosphate Kinase (ATP:dGDP) | ATP + dGDP <-> ADP + dGTP | cytosol | 2.7.4.6 | BCERE0012_RS07285 or WP_000415883.1 | -
NTPTP1: Nucleoside triphosphate tripolyhydrolase | dGTP + H2O -> Deoxyguanosine + triphosphate(5-) | cytosol | 3.1.5.1 | BCERE0012_RS13365 | -
r0456: ATP:Deoxyguanosine 5-Phosphotransferase | ATP + Deoxyguanosine -> ADP + dGMP + H+ | cytosol | 2.7.1.113 | ((BCERE0012_RS00045 or BCERE0012_RS00050) and (BCERE0012_RS00050 or WP_000148218.1 or BCERE0012_RS00045)) or (WP_000148218.1 or BCERE0012_RS00045 or BCERE0012_RS00050) | -
NTD8: 5-Nucleotidase (dGMP) | dGMP + H2O -> Deoxyguanosine + phosphate | cytosol | 3.1.3.5, 3.1.3.89 | BCERE0012_RS19625 or BCERE0012_RS15030 | -
ADK2: adenylate kinase (Inorganic triphosphate) | AMP + triphosphate(5-) <-> ADP + Diphosphate | cytosol | 2.7.4.3 | WP_001048989.1 or BCERE0012_RS00620 | -
RNDR4: Ribonucleoside-Diphosphate Reductase (UDP) | Reduced thioredoxin + UDP -> dUDP + H2O + Oxidized thioredoxin | cytosol | 1.17.4.1 | BCERE0012_RS06465 and BCERE0012_RS06470 and BCERE0012_RS06475 | -
RNTR1: ribonucleoside-triphosphate reductase (ATP) | ATP + Reduced thioredoxin -> dATP + H2O + Oxidized thioredoxin | cytosol | 1.17.4.2 | BCERE0012_RS17085 or WP_000940071.1 | -
RNTR2: ribonucleoside-triphosphate reductase (GTP) | GTP + Reduced thioredoxin -> dGTP + H2O + Oxidized thioredoxin | cytosol | 1.17.4.2 | BCERE0012_RS17085 or WP_000940071.1 | -
SADT: Sulfate Adenylyltransferase | ATP + H+ + sulfate -> 5-adenylyl sulfate(2-) + Diphosphate | cytosol | 2.7.7.4 | 526974.3.1263_11.peg or 526974.3.1265_4.peg | -
ADSK: Adenylyl-Sulfate Kinase | 5-adenylyl sulfate(2-) + ATP -> ADP + H+ + Phosphoadenosine phosphosulfate | cytosol | 2.7.1.25 | 526974.3.1933.peg | -
TMDK1: Thymidine Kinase (ATP:Thymidine) | ATP + Thymidine -> ADP + dTMP + H+ | cytosol | 2.7.1.145, 2.7.1.21 | (BCERE0012_RS26040 or WP_000280859.1) or WP_000380499.1 | -
UMPK: UMP Kinase | ATP + UMP <-> ADP + UDP | cytosol | 2.7.4.14, 2.7.4.22, 2.7.4.4 | (WP_001048989.1 or BCERE0012_RS00620) or (BCERE0012_RS18170 or WP_001257741.1) | -
ADSS: Adenylosuccinate Synthase | L-aspartate + GTP + IMP -> N6-(1,2-Dicarboxyethyl)-AMP + GDP + 2 H+ + phosphate | cytosol | 6.3.4.4 | 526974.3.473.peg | -
CYTDK3: ITPcytidine 5-phosphotransferase | Cytidine + ITP(3-) -> CMP + H+ + IDP(3-) | cytosol | 2.7.4.14 | WP_000361252.1 or BCERE0012_RS07195 | -
NDPK9: Nucleoside-Diphosphate Kinase (ATP:IDP) | ATP + IDP(3-) <-> ADP + ITP(3-) | cytosol | 2.7.4.6 | BCERE0012_RS07285 or WP_000415883.1 | -
DADNK: Deoxyadenosine Kinase | ATP + 2-deoxyadenosine -> ADP + dAMP(2-) + H+ | cytosol | 2.7.1.145, 2.7.1.74, 2.7.1.76 | (BCERE0012_RS00050 or BCERE0012_RS00045) and (BCERE0012_RS00050 or WP_000148218.1 or BCERE0012_RS00045) | -
NTD6: 5-Nucleotidase (dAMP) | dAMP(2-) + H2O -> 2-deoxyadenosine + phosphate | cytosol | 3.1.3.5, 3.1.3.89 | BCERE0012_RS19625 or BCERE0012_RS15030 | -
GK1: Guanylate Kinase (GMP:ATP) | ATP + GMP <-> ADP + GDP | cytosol | 2.7.4.8 | (BCERE0012_RS18170 or WP_001257741.1) or (WP_001257741.1 or BCERE0012_RS18170) | -
GMPR: GMP Reductase | GMP + 2 H+ + NADPH -> IMP + NADP+ + Ammonium | cytosol | 1.7.1.7 | 526974.3.1124.peg | -
IMPD: IMP Dehydrogenase | H2O + IMP + NAD+ -> H+ + NADH + Xanthosine 5-phosphate | cytosol | 1.1.1.205 | 526974.3.5266_19.peg | -
GMPS2: GMP Synthase | ATP + L-glutamine + H2O + Xanthosine 5-phosphate -> AMP + L-glutamate + GMP + 2 H+ + Diphosphate | cytosol | 6.3.5.2 | 526974.3.15_17.peg | -
NTD9: 5-Nucleotidase (GMP) | GMP + H2O -> Guanosine + phosphate | cytosol | 3.1.3.5 | BCERE0012_RS15030 or BCERE0012_RS19625 | -
GNNUC: Guanosine ribohydrolase | Guanosine + H2O -> Guanine + D-ribose | cytosol | 3.2.2.1 | BCERE0012_RS13980 or WP_001125049.1 or BCERE0012_RS16820 or BCERE0012_RS27615 or BCERE0012_RS24645 or BCERE0012_RS11160 or BCERE0012_RS13110 or WP_001223682.1 | -
r1384: Guanosine Aminohydrolase | Guanosine + H2O + H+ <-> Ammonium + xanthosine | cytosol | 3.5.4.15 | WP_000803956.1 or BCERE0012_RS06880 | -
XTSNH: Xanthosine hydrolase | H2O + xanthosine -> D-ribose + Xanthine | cytosol | 3.2.2.8 | BCERE0012_RS11160 or BCERE0012_RS24645 or WP_001223682.1 or BCERE0012_RS13110 or BCERE0012_RS27615 or BCERE0012_RS16820 or WP_001125049.1 or BCERE0012_RS13980 | -
NTD10: 5-Nucleotidase (XMP) | H2O + Xanthosine 5-phosphate -> phosphate + xanthosine | cytosol | 3.1.3.5 | BCERE0012_RS15030 or BCERE0012_RS19625 | -

Genes: WP_000437455.1, WP_001171085.1, BCERE0012_RS12850, BCERE0012_RS17500, WP_000517623.1, BCERE0012_RS14310, 526974.3.2243_17.peg, WP_001048989.1, BCERE0012_RS00620, BCERE0012_RS05655, WP_000219314.1, BCERE0012_RS22340, WP_000153584.1, WP_000067042.1, BCERE0012_RS19595, 526974.3.1933.peg, 526974.3.473.peg, BCERE0012_RS26000, WP_000846977.1, WP_000412315.1, BCERE0012_RS22110, BCERE0012_RS20850, WP_000537078.1, WP_000106113.1, BCERE0012_RS14200, WP_001080561.1, BCERE0012_RS14550, WP_000361252.1, BCERE0012_RS07195, BCERE0012_RS00050, BCERE0012_RS00045, WP_000148218.1, WP_001257741.1, BCERE0012_RS18170, BCERE0012_RS00105, WP_000677216.1, BCERE0012_RS26040, WP_000280859.1, WP_000380499.1, BCERE0012_RS23715, BCERE0012_RS07025, BCERE0012_RS19555, BCERE0012_RS19550, WP_001983022.1, WP_001243069.1, BCERE0012_RS08780, WP_001078446.1, WP_000110703.1, 526974.3.1124.peg, 526974.3.15_17.peg, BCERE0012_RS13980, WP_001125049.1, BCERE0012_RS16820, BCERE0012_RS27615, BCERE0012_RS24645, BCERE0012_RS11160, BCERE0012_RS13110, WP_001223682.1, 526974.3.5266_19.peg, BCERE0012_RS07285, WP_000415883.1, 526974.3.2022_16.peg, BCERE0012_RS15030, BCERE0012_RS19625, BCERE0012_RS13365, BCERE0012_RS06465, BCERE0012_RS06470, BCERE0012_RS06475, BCERE0012_RS17085, WP_000940071.1, 526974.3.1263_11.peg, 526974.3.1265_4.peg, 526974.3.2737_20.peg, WP_000803956.1, BCERE0012_RS06880